# Degradation of aromatic compounds - Brevibacterium aurantiacum
KEGG pathway blin01220
Organism: Brevibacterium aurantiacum (Prokaryotes > Bacteria > Actinomycetota > Brevibacterium)
Genes are placed on KEGG's reference pathway by orthology. The organism may not use every step.
Class: Pathway map

Microorganisms are known to be capable of degrading diverse chemical substances including man-made chemicals in the environment that are mostly aromatic compounds. This diagram illustrates combination patterns of reaction modules for biodegradation of aromatic compounds, consisting of three main types of ring dihydroxylation modules, followed by meta- or ortho-cleavage modules, together with an optional preprocessing module for converting methyl group to carboxyl group on the aromatic ring.

Catechol ortho-cleavage, catechol => 3-oxoadipate (module M00568, partly present):
1) Catechol => cis,cis-Muconate. Reaction R00817. No gene is listed for this step.
2) cis,cis-Muconate => (S)-5-Oxo-2,5-dihydrofuran-2-acetate. Reaction R06989. No gene is listed for this step.
3) (S)-5-Oxo-2,5-dihydrofuran-2-acetate <=> 2-Oxo-2,3-dihydrofuran-5-acetate (R06990, EC 5.3.3.4). Catalysed by muconolactone D-isomerase: BLSMQ_0723.
4) 2-Oxo-2,3-dihydrofuran-5-acetate => 3-Oxoadipate. 2-Oxo-2,3-dihydrofuran-5-acetate + H2O <=> 3-Oxoadipate (R02991, EC 3.1.1.24). Catalysed by 3-oxoadipate enol-lactonase / 4-carboxymuconolactone decarboxylase: BLSMQ_0773.

Further reactions:
Catechol => 2-Hydroxymuconate semialdehyde. Catechol + Oxygen <=> 2-Hydroxymuconate semialdehyde (R00816, EC 1.13.11.2). Catalysed by catechol 2,3-dioxygenase: BLSMQ_1378.
2-Hydroxy-2,4-pentadienoate => 4-Hydroxy-2-oxopentanoate. 2-Hydroxy-2,4-pentadienoate + H2O <=> 4-Hydroxy-2-oxopentanoate (R02601, EC 4.2.1.80). Catalysed by 2-keto-4-pentenoate hydratase: BLSMQ_0563.
4-Methylcatechol => 2-Hydroxy-5-methyl-cis,cis-muconic semialdehyde. 4-Methylcatechol + Oxygen <=> 2-Hydroxy-5-methyl-cis,cis-muconic semialdehyde (R05295, EC 1.13.11.2). Catalysed by catechol 2,3-dioxygenase: BLSMQ_1378.
trans-Cinnamate => cis-3-(3-Carboxyethenyl)-3,5-cyclohexadiene-1,2-diol. trans-Cinnamate + Oxygen + NADH + H+ <=> cis-3-(3-Carboxyethenyl)-3,5-cyclohexadiene-1,2-diol + NAD+ (R06783, EC 1.14.12.19). Catalysed by 3-phenylpropionate/trans-cinnamate dioxygenase ferredoxin reductase component: BLSMQ_0484, BLSMQ_1826; 3-phenylpropionate/trans-cinnamate dioxygenase ferredoxin component: BLSMQ_1931, BLSMQ_2137.
p-Tolualdehyde => Toluate. p-Tolualdehyde + NADP+ + H2O <=> Toluate + NADPH + H+ (R05289, EC 1.2.1.28). Catalysed by benzaldehyde dehydrogenase (NAD): BLSMQ_0791.
2-Methylbenzaldehyde => o-Toluate. 2-Methylbenzaldehyde + NADP+ + H2O <=> o-Toluate + NADPH + H+ (R05663, EC 1.2.1.28). Catalysed by benzaldehyde dehydrogenase (NAD): BLSMQ_0791.
3-Methylbenzaldehyde => m-Methylbenzoate. 3-Methylbenzaldehyde + NADP+ + H2O <=> m-Methylbenzoate + NADPH + H+ (R05664, EC 1.2.1.28). Catalysed by benzaldehyde dehydrogenase (NAD): BLSMQ_0791.
2-Hydroxy-5-carboxymethylmuconate semialdehyde => 5-Carboxymethyl-2-hydroxymuconate. 2-Hydroxy-5-carboxymethylmuconate semialdehyde + NAD+ + H2O <=> 5-Carboxymethyl-2-hydroxymuconate + NADH + H+ (R04418, EC 1.2.1.60). Catalysed by 5-carboxymethyl-2-hydroxymuconic-semialdehyde dehydrogenase: BLSMQ_0806.
Benzaldehyde => Benzoate. Benzaldehyde + NAD+ + H2O <=> Benzoate + NADH + H+ (R01419, EC 1.2.1.28). Catalysed by benzaldehyde dehydrogenase (NAD): BLSMQ_0791.
3,4-Dihydroxybenzoate => 3-Carboxy-cis,cis-muconate. 3,4-Dihydroxybenzoate + Oxygen <=> 3-Carboxy-cis,cis-muconate (R01631, EC 1.13.11.3). Catalysed by protocatechuate 3,4-dioxygenase, alpha subunit: BLSMQ_0775; protocatechuate 3,4-dioxygenase, beta subunit: BLSMQ_0776.
3-Carboxy-cis,cis-muconate => 2-Carboxy-2,5-dihydro-5-oxofuran-2-acetate. 2-Carboxy-2,5-dihydro-5-oxofuran-2-acetate <=> 3-Carboxy-cis,cis-muconate (R03307, EC 5.5.1.2). Catalysed by 3-carboxy-cis,cis-muconate cycloisomerase: BLSMQ_0774.
2-Carboxy-2,5-dihydro-5-oxofuran-2-acetate => 2-Oxo-2,3-dihydrofuran-5-acetate. 2-Carboxy-2,5-dihydro-5-oxofuran-2-acetate <=> 2-Oxo-2,3-dihydrofuran-5-acetate + CO2 (R03470, EC 4.1.1.44). Catalysed by 3-oxoadipate enol-lactonase / 4-carboxymuconolactone decarboxylase: BLSMQ_0773.
4-Hydroxybenzoate => 3,4-Dihydroxybenzoate. 4-Hydroxybenzoate + Oxygen + NADPH + H+ <=> 3,4-Dihydroxybenzoate + NADP+ + H2O (R01298, EC 1.14.13.2). Catalysed by p-hydroxybenzoate 3-monooxygenase: BLSMQ_0777.
2,3-Dihydroxytoluene => 2-Hydroxy-6-keto-2,4-heptadienoate. 2,3-Dihydroxytoluene + Oxygen <=> 2-Hydroxy-6-keto-2,4-heptadienoate (R04089, EC 1.13.11.2). Catalysed by catechol 2,3-dioxygenase: BLSMQ_1378.
3-Hydroxybenzaldehyde => 3-Hydroxybenzoate. 3-Hydroxybenzaldehyde + NAD+ + H2O <=> 3-Hydroxybenzoate + NADH + H+ (R07667, EC 1.2.1.28). Catalysed by benzaldehyde dehydrogenase (NAD): BLSMQ_0791.
3-Vinylcatechol => 2-Hydroxy-6-oxoocta-2,4,7-trienoate. 3-Vinylcatechol + Oxygen <=> 2-Hydroxy-6-oxoocta-2,4,7-trienoate (R05404, EC 1.13.11.2). Catalysed by catechol 2,3-dioxygenase: BLSMQ_1378.
Phenylpropanoate => cis-3-(Carboxy-ethyl)-3,5-cyclo-hexadiene-1,2-diol. Phenylpropanoate + Oxygen + NADH + H+ <=> cis-3-(Carboxy-ethyl)-3,5-cyclo-hexadiene-1,2-diol + NAD+ (R06782, EC 1.14.12.19). Catalysed by 3-phenylpropionate/trans-cinnamate dioxygenase ferredoxin reductase component: BLSMQ_0484, BLSMQ_1826; 3-phenylpropionate/trans-cinnamate dioxygenase ferredoxin component: BLSMQ_1931, BLSMQ_2137.
1-Hydroxymethylnaphthalene => 1-Naphthaldehyde. 1-Hydroxymethylnaphthalene + NAD+ <=> 1-Naphthaldehyde + NADH + H+ (R06917, EC 1.1.1.1). Catalysed by S-(hydroxymethyl)glutathione dehydrogenase / alcohol dehydrogenase: BLSMQ_0326; alcohol dehydrogenase, propanol-preferring: BLSMQ_1202, BLSMQ_2632.
(2-Naphthyl)methanol => 2-Naphthaldehyde. (2-Naphthyl)methanol + NAD+ <=> 2-Naphthaldehyde + NADH + H+ (R06927, EC 1.1.1.1). Catalysed by S-(hydroxymethyl)glutathione dehydrogenase / alcohol dehydrogenase: BLSMQ_0326; alcohol dehydrogenase, propanol-preferring: BLSMQ_1202, BLSMQ_2632.
